823.0 (lanl/friendlyNets): Phenylalanine, tyrosine and tryptophan biosynthesis
Organism: Parabacteroides distasonis
18 reactions and 16 genes.
The model file names no subsystems; reactions are grouped by the subsystem or pathway that their identifiers have in BiGG, VMH, KEGG or MetaCyc, so a group may be only a fragment of its pathway.

1. ATP:shikimate 3-phosphotransferase, EC 2.7.1.71
   Shikimate + ATP → 3-phosphoshikimate + ADP + H+  (cytosol)
   Genes: QIX64797.1

2. Phosphoenolpyruvate:3-phosphoshikimate 5-O-(1-carboxyvinyl)-transferase, EC 2.5.1.19
   Phosphoenolpyruvate + 3-phosphoshikimate ⇌ Phosphate + 5-O--1-Carboxyvinyl-3-phosphoshikimate  (cytosol)
   Genes: QIX65106.1

3. 5-O-(1-Carboxyvinyl)-3-phosphoshikimate phosphate-lyase (chorismate-forming), EC 4.2.3.5
   5-O--1-Carboxyvinyl-3-phosphoshikimate → Phosphate + Chorismate  (cytosol)
   Genes: QIX64023.1

4. Chorismate pyruvate-lyase (amino-accepting), EC 4.1.3.27
   Chorismate + L-Glutamine → Anthranilate + Pyruvate + L-Glutamate + H+  (cytosol)
   Genes: QIX67615.1 and QIX66487.1

5. N-(5-Phospho-D-ribosyl)anthranilate:pyrophosphate phosphoribosyl-transferase, EC 2.4.2.18
   Anthranilate + PRPP → PPi + H+ + N-5-phosphoribosyl-anthranilate  (cytosol)
   Genes: QIX66486.1

6. N-(5-Phospho-beta-D-ribosyl)anthranilate ketol-isomerase, EC 5.3.1.24
   N-5-phosphoribosyl-anthranilate ⇌ 1-(2-carboxyphenylamino)-1-deoxyribulose 5-phosphate  (cytosol)
   Genes: QIX66484.1

7. 1-(2-Carboxyphenylamino)-1-deoxy-D-ribulose-5-phosphate carboxy-lyase(cyclizing), EC 4.1.1.48
   H+ + 1-(2-carboxyphenylamino)-1-deoxyribulose 5-phosphate → H2O + CO2 + Indoleglycerol phosphate  (cytosol)
   Genes: QIX66485.1

8. (1S,2R)-1-C-(indol-3-yl)glycerol 3-phosphate D-glyceraldehyde-3-phosphate-lyase, EC 4.1.2.8, 4.2.1.20
   Indoleglycerol phosphate ⇌ Glyceraldehyde3-phosphate + indol  (cytosol)
   Genes: QIX66488.1 and QIX66483.1

9. L-serine hydro-lyase (adding indole; L-tryptophan-forming), EC 4.2.1.122, 4.2.1.20
   L-Serine + indol → L-Tryptophan + H2O  (cytosol)
   Genes: QIX66488.1 and QIX66483.1

10. Chorismate pyruvatemutase, EC 5.4.99.5
   Chorismate → Prephenate  (cytosol)
   Genes: QIX67155.1 or QIX67157.1

11. Prephenate:NAD+ oxidoreductase(decarboxylating), EC 1.3.1.12
   Prephenate + NAD → p-hydroxyphenylpyruvate + NADH + CO2  (cytosol)
   Genes: QIX67158.1 or QIX65106.1

12. Prephenate:NADP+ oxidoreductase(decarboxylating), EC 1.3.1.13
   NADP + Prephenate → NADPH + CO2 + p-hydroxyphenylpyruvate  (cytosol)
   Genes: QIX67158.1

13. prephenate hydro-lyase (decarboxylating; phenylpyruvate-forming), EC 4.2.1.51, 4.2.1.91
   H+ + Prephenate → H2O + CO2 + Phenylpyruvate  (cytosol)
   Genes: QIX67155.1 or QIX67157.1

14. chorismate pyruvate-lyase (amino-accepting; anthranilate-forming), EC 4.1.3.27
   NH3 + Chorismate → H2O + Pyruvate + H+ + Anthranilate  (cytosol)
   Genes: QIX67615.1 and QIX66487.1

15. Shikimate:NADP+ 3-oxidoreductase, EC 1.1.1.25, 1.1.1.282
   NADP + Shikimate ⇌ 3-Dehydroshikimate + NADPH + H+  (cytosol)
   Genes: QIX63906.1

16. Phosphoenolpyruvate:D-erythrose-4-phosphate C-(1-carboxyvinyl)transferase (phosphate hydrolysing, 2-carboxy-2-oxoethyl-forming), EC 2.5.1.54, 4.1.2.15
   H2O + Phosphoenolpyruvate + D-Erythrose4-phosphate → Phosphate + DAHP  (cytosol)
   Genes: QIX67157.1

17. 2-Dehydro-3-deoxy-D-arabino-heptonate 7-phosphate phosphate-lyase (cyclyzing), EC 4.2.3.4
   DAHP → 5-Dehydroquinate + Phosphate  (cytosol)
   Genes: QIX64536.1

18. 3-Dehydroquinate hydro-lyase, EC 4.2.1.10
   5-Dehydroquinate → H2O + 3-Dehydroshikimate  (cytosol)
   Genes: QIX65226.1